208224.0 (lanl/friendlyNets): Glycerolipid metabolism
Organism: Enterobacter kobei
7 reactions and 17 genes.
The model file names no subsystems; reactions are grouped by the subsystem or pathway that their identifiers have in BiGG, VMH, KEGG or MetaCyc, so a group may be only a fragment of its pathway.

1. glycerol:NAD+ 2-oxidoreductase (rxn00762_c0), EC 1.1.1.6
   NAD + Glycerol <-> Glycerone + NADH + H+  (cytosol)
   Genes: WP_014885694.1 or WP_023336799.1

2. ATP:glycerone phosphotransferase (rxn00744_c0), EC 2.7.1.29
   ATP + Glycerone -> ADP + H+ + Glycerone-phosphate  (cytosol)
   Genes: WP_007372177.1 or WP_014885408.1

3. glycerol hydro-lyase (3-hydroxypropanal-forming) (rxn00768_c0), EC 4.2.1.30
   Glycerol -> 3-Hydroxypropanal + H2O  (cytosol)
   Genes: WP_002917672.1 or WP_002917670.1 or WP_002917676.1

4. propane-1,3-diol:NAD+ 1-oxidoreductase (rxn02235_c0), EC 1.1.1.202
   1,3-Propanediol + NAD <-> NADH + H+ + 3-Hydroxypropanal  (cytosol)
   Genes: WP_023336801.1

5. ATP:glycerol 3-phosphotransferase (rxn00615_c0), EC 2.7.1.30
   ATP + Glycerol -> ADP + H+ + Glycerol-3-phosphate  (cytosol)
   Genes: WP_014885706.1

6. Glycerol:NAD+ oxidoreductase (rxn00763_c0), EC 1.1.1.-, 1.1.1.1, 1.1.1.21
   NAD + Glycerol <-> NADH + H+ + D-Glyceraldehyde  (cytosol)
   Genes: WP_014881906.1 or WP_014884165.1 or WP_014882909.1 or WP_014885407.1 or WP_023337332.1

7. D-Glyceraldehyde:NAD+ oxidoreductase (rxn01286_c0), EC 1.2.1.3
   H2O + NAD + D-Glyceraldehyde -> NADH + 2 H+ + Glycerate  (cytosol)
   Genes: WP_014882024.1 or WP_023337741.1 or WP_014882394.1

Genes: WP_014885694.1, WP_023336799.1, WP_002917672.1, WP_002917670.1, WP_002917676.1, WP_014885706.1, WP_014881906.1, WP_014884165.1, WP_014882909.1, WP_014885407.1, WP_023337332.1, WP_023336801.1, WP_007372177.1, WP_014885408.1, WP_014882024.1, WP_023337741.1, WP_014882394.1